Glutathione metabolism in Escherichia coli P0299438 10
Subsystem of AGORA2 Escherichia coli P0299438 10, a genome-scale metabolic model of Escherichia coli P0299438 10, version 2.01. It holds 8 reactions and 13 genes.

1. (5-Glutamyl)-peptide:amino-acid 5-glutamyltransferase (5GLUP5T1), EC 2.3.2.2
   L-3-Cyanoalanine + L-glutamate + proton <-> gamma-Glutamyl-beta-cyanoalanine + Water  (cytosol)
   Genes: ECP029943810_RS18945

2. (5-Glutamyl)-peptide:amino-acid 5-glutamyltransferase (5GLUP5T2), EC 2.3.2.2
   L-3-Cyanoalanine + L-glutamate + 2 proton -> gamma-Glutamyl-3-aminopropiononitrile + Carbon dioxide + Water  (cytosol)
   Genes: ECP029943810_RS18945

3. Alanyl Aminopeptidase (Cys-Gly) (AMPTASECG), EC 3.4.11.1, 3.4.11.2, 3.4.11.23, 3.4.13.-, 3.4.13.18
   L-cysteinylglycine + Water -> L-cysteine + Glycine  (cytosol)
   Genes: ECP029943810_RS00755 or ECP029943810_RS23580 or ECP029943810_RS13350 or ECP029943810_RS05305 or ECP029943810_RS01115 or ECP029943810_RS04565 or ECP029943810_RS14180 or (ECP029943810_RS24080 or ECP029943810_RS04565)

4. Gamma-Glutamylcysteine Synthetase (GLUCYS), EC 6.3.2.2
   ATP + L-cysteine + L-glutamate -> ADP + gamma-L-Glutamyl-L-cysteine + proton + hydrogenphosphate  (cytosol)
   Genes: ECP029943810_RS14860

5. Glutathione Synthetase (GTHS), EC 6.3.2.3
   ATP + gamma-L-Glutamyl-L-cysteine + Glycine -> ADP + Reduced glutathione + proton + hydrogenphosphate  (cytosol)
   Genes: ECP029943810_RS16270

6. Glutathione Peroxidase (GTHP), EC 1.11.1.9
   2 Reduced glutathione + Hydrogen peroxide -> Oxidized glutathione + 2 Water  (cytosol)
   Genes: ECP029943810_RS09565

7. glutathione disulfide reductase (GTHRD), EC 1.8.1.7
   2 Reduced glutathione + Nicotinamide adenine dinucleotide phosphate <-> Oxidized glutathione + proton + Nicotinamide adenine dinucleotide phosphate - reduced  (cytosol)
   Genes: ECP029943810_RS19220

8. Gamma-glutamyltransferase (GGTA), EC 2.3.2.2
   L-cysteinylglycine + L-glutamate -> Reduced glutathione + Water  (cytosol)
   Genes: ECP029943810_RS18945